lane122s000538_bin.1.p (franciscozorrilla/soil_auxo): Arginine and proline metabolism
Organism: an organism or community that the file does not name
30 reactions and 39 genes.
The model file names no subsystems; reactions are grouped by the subsystem or pathway that their identifiers have in BiGG, VMH, KEGG or MetaCyc, so a group may be only a fragment of its pathway.

reaction | equation | compartment | EC | gene rule | PMID
Acetylornithine transaminase | N2-Acetyl-L-ornithine + 2-Oxoglutarate <=> N-Acetyl-L-glutamate 5-semialdehyde + L-Glutamate | cytosol | 2.6.1.11 | NODE_3_length_501519_cov_136_749281_39 or NODE_4_length_420263_cov_110_435583_209 | -
N-acetyl-g-glutamyl-phosphate reductase | N-Acetyl-L-glutamate 5-semialdehyde + NADP+ + Phosphate <=> N-Acetyl-L-glutamyl 5-phosphate + H+ + NADPH | cytosol | 1.2.1.38 | NODE_3_length_501519_cov_136_749281_36 | -
N-acetylglutamate synthase | Acetyl-CoA + L-Glutamate => N-Acetyl-L-glutamate + CoA + H+ | cytosol | 2.3.1.1 | NODE_13_length_147632_cov_149_872902_98 or NODE_3_length_501519_cov_136_749281_37 | -
Acetylglutamate kinase | N-Acetyl-L-glutamate + ATP => N-Acetyl-L-glutamyl 5-phosphate + ADP | cytosol | 2.7.2.8 | NODE_3_length_501519_cov_136_749281_38 | -
Glutamate 5-kinase | ATP + L-Glutamate => ADP + L-Glutamate 5-phosphate | cytosol | 2.7.2.11 | NODE_4_length_420263_cov_110_435583_232 | -
Glutamate-5-semialdehyde dehydrogenase | L-Glutamate 5-phosphate + H+ + NADPH => L-Glutamate 5-semialdehyde + NADP+ + Phosphate | cytosol | 1.2.1.41 | NODE_4_length_420263_cov_110_435583_233 | -
L-glutamate 5-semialdehyde dehydratase (spontaneous) | L-Glutamate 5-semialdehyde => 1-Pyrroline-5-carboxylate + H2O + H+ | cytosol | - | none (spontaneous) | -
1-pyrroline-5-carboxylate dehydrogenase | 1-Pyrroline-5-carboxylate + 2 H2O + NAD+ => L-Glutamate + H+ + NADH | cytosol | 1.2.1.88, 1.5.1.12 | NODE_10_length_203101_cov_161_760723_21 | -
Ornithine transaminase | 2-Oxoglutarate + Ornithine <=> L-Glutamate 5-semialdehyde + L-Glutamate | cytosol | 2.6.1.13 | NODE_4_length_420263_cov_110_435583_209 | -
Pyrroline-5-carboxylate reductase | 1-Pyrroline-5-carboxylate + 2 H+ + NADPH => NADP+ + L-Proline | cytosol | 1.5.1.2 | NODE_14_length_147494_cov_164_393510_109 or NODE_3_length_501519_cov_136_749281_32 or NODE_4_length_420263_cov_110_435583_231 or NODE_6_length_367413_cov_147_027620_189 | -
Ornithine cyclodeaminase | Ornithine <=> Ammonium + L-Proline | cytosol | 4.3.1.12 | NODE_18_length_73806_cov_142_537577_52 | -
Proline oxidase  L proline  NAD | NAD+ + L-Proline => 1-Pyrroline-5-carboxylate + 2 H+ + NADH | cytosol | 1.5.1.2, 1.5.99.8 | NODE_1_length_584898_cov_168_037218_109 | -
Pyrroline-5-carboxylate reductase(nadh) | 1-Pyrroline-5-carboxylate + 2 H+ + NADH => NAD+ + L-Proline | cytosol | 1.5.1.2, 1.5.99.8 | NODE_4_length_420263_cov_110_435583_231 | -
Adenosylmethionine decarboxylase | S-Adenosyl-L-methionine + H+ => S-Adenosylmethioninamine + CO2 | cytosol | 4.1.1.50 | NODE_2_length_545538_cov_121_087421_366 | -
Spermidine synthase | S-Adenosylmethioninamine + Putrescine => 5-Methylthioadenosine + H+ + Spermidine | cytosol | 2.5.1.16 | NODE_1_length_584898_cov_168_037218_453 | -
Methylthioadenosine nucleosidase | 5-Methylthioadenosine + H2O => 5-Methylthio-D-ribose + Adenine | cytosol | 3.2.2.16, 3.2.2.9 | NODE_4_length_420263_cov_110_435583_355 or NODE_6_length_367413_cov_147_027620_230 | -
5-methylthioribose kinase | 5-Methylthio-D-ribose + ATP => 5-Methylthio-5-deoxy-D-ribose 1-phosphate + ADP + H+ | cytosol | 2.7.1.100 | NODE_3_length_501519_cov_136_749281_138 | -
5-methylthioribose-1-phosphate isomerase | 5-Methylthio-5-deoxy-D-ribose 1-phosphate <=> 5-Methylthio-5-deoxy-D-ribulose 1-phosphate | cytosol | 5.3.1.23 | NODE_10_length_203101_cov_161_760723_59 or NODE_3_length_501519_cov_136_749281_139 | -
5-Methylthio-5-deoxy-D-ribulose 1-phosphate dehydratase | 5-Methylthio-5-deoxy-D-ribulose 1-phosphate => 2,3-diketo-5-methylthio-1-phosphopentane + H2O | cytosol | 4.2.1.109 | NODE_3_length_501519_cov_136_749281_133 | -
Aminopeptidase (pro-gly) | H2O + L-Prolinylglycine => Glycine + L-Proline | cytosol | - | NODE_1_length_584898_cov_168_037218_27 or NODE_2_length_545538_cov_121_087421_265 | -
Argininosuccinate synthase | L-Aspartate + ATP + L-Citrulline => AMP + N(omega)-(L-Arginino)succinate + H+ + Diphosphate | cytosol | 6.3.4.5 | NODE_2_length_545538_cov_121_087421_413 | -
Argininosuccinate lyase | N(omega)-(L-Arginino)succinate <=> L-Arginine + Fumarate | cytosol | 4.3.2.1 | NODE_2_length_545538_cov_121_087421_411 or NODE_9_length_282173_cov_124_103557_123 | -
Arginine decarboxylase | L-Arginine + H+ => Agmatine + CO2 | cytosol | 4.1.1.19 | NODE_3_length_501519_cov_136_749281_212 | -
Agmatinase | Agmatine + H2O => Putrescine + Urea | cytosol | 3.5.3.11 | NODE_1_length_584898_cov_168_037218_452 | -
Putrescine Transaminase | 2-Oxoglutarate + Putrescine => 4-Aminobutanal + L-Glutamate | cytosol | 2.6.1.29, 2.6.1.82 | NODE_12_length_171474_cov_110_770416_13 or NODE_24_length_41082_cov_135_903353_20 | -
Aminobutyraldehyde dehydrogenase | 4-Aminobutanal + H2O + NAD+ => 4-Aminobutanoate + 2 H+ + NADH | cytosol | 1.2.1.-, 1.2.1.19, 1.2.1.3 | NODE_9_length_282173_cov_124_103557_128 | -
4-aminobutyrate transaminase | 4-Aminobutanoate + 2-Oxoglutarate => L-Glutamate + Succinic semialdehyde | cytosol | 2.6.1.19 | NODE_10_length_203101_cov_161_760723_36 or NODE_12_length_171474_cov_110_770416_13 or NODE_12_length_171474_cov_110_770416_140 | -
Succinate-semialdehyde dehydrogenase (NAD) | H2O + NAD+ + Succinic semialdehyde => 2 H+ + NADH + Succinate | cytosol | 1.2.1.16, 1.2.1.24 | NODE_10_length_203101_cov_161_760723_38 or NODE_12_length_171474_cov_110_770416_144 | -
Succinate-semialdehyde dehydrogenase (NADP) | H2O + NADP+ + Succinic semialdehyde => 2 H+ + NADPH + Succinate | cytosol | 1.2.1.16, 1.2.1.79 | NODE_10_length_203101_cov_161_760723_38 or NODE_12_length_171474_cov_110_770416_144 | -
Carbamoyl-phosphate synthase (glutamine-hydrolysing) | 2 ATP + L-Glutamine + H2O + Bicarbonate => 2 ADP + Carbamoyl phosphate + L-Glutamate + 2 H+ + Phosphate | cytosol | 6.3.5.5 | NODE_3_length_501519_cov_136_749281_286 and NODE_3_length_501519_cov_136_749281_287 | -